Transport in Gardnerella vaginalis
Subsystem of 2702.505 (emmamglass/bacterialvaginosis_interactions), a genome-scale metabolic model of Gardnerella vaginalis. It holds 65 reactions.
The model file names no subsystems; reactions are grouped by the subsystem or pathway that their identifiers have in BiGG, VMH, KEGG or MetaCyc, so a group may be only a fragment of its pathway.

- Ala-Ala [extracellular] <-> Ala-Ala [cytosol]. D-alanyl-D-alanine (DalaDala) transport via diffusion (extracellular to periplasm), no gene assigned.
- 2 H+ [extracellular] + K+ [extracellular] <-> K+ [cytosol] + 2 H+ [cytosol]. electrogenic potassium:proton antiport, no gene assigned.
- Supraene [extracellular] <-> Supraene [cytosol]. squalene endoplamic reticular transport, no gene assigned.
- Mn2+ [extracellular] <-> Mn2+ [cytosol]. manganese transport in via permease (no H+), no gene assigned.
- Ca2+ [extracellular] + H+ [extracellular] <-> Ca2+ [cytosol] + H+ [cytosol]. calcium transport in/out via proton antiporter (EC 2.A.19.-.-), no gene assigned.
- Sulfite [extracellular] + 3 methymenaquinol 7 [extracellular] <-> 3 methylmenaquinone 7 [cytosol] + 3 H2O [cytosol] + H2S [cytosol]. Sulfite Reductase (methylmenaquinone), no gene assigned.
- 2 Co3+ [extracellular] + methymenaquinol 7 [extracellular] <-> 2 H+ [cytosol] + 2 Co2+ [cytosol] + methylmenaquinone 7 [cytosol]. Co(III) Reductase: S. oneidensis, no gene assigned.
- Co2+ [extracellular] + H2O [extracellular] + ATP [cytosol] <-> ADP [cytosol] + Phosphate [cytosol] + H+ [cytosol] + Co2+ [cytosol]. Rxnbwi-115367.Ce, no gene assigned.
- 2 fe3 [extracellular] + methymenaquinol 7 [extracellular] <-> 2 Fe2+ [cytosol] + 2 H+ [cytosol] + methylmenaquinone 7 [cytosol]. Fe (III) Reductase (methylmenaquinone 7: 2H per 2 e-), no gene assigned.
- Tetrathionate [extracellular] + methymenaquinol 7 [extracellular] <-> 2 H2S2O3 [cytosol] + methylmenaquinone 7 [cytosol]. Tetrathionate Reductase, no gene assigned.
- Ubiquinol-8 [extracellular] + Trithionate [extracellular] <-> Ubiquinone-8 [cytosol] + Sulfite [cytosol] + H2S2O3 [cytosol]. Trithionate Reductase, no gene assigned.
- 3MOP [extracellular] <-> 3MOP [cytosol]. 3-Methyl-2-oxopentanoate transport, diffusion, mitochondrial, no gene assigned.
- Tetradecenoyl-CoA [extracellular] + H2O [extracellular] + ATP [cytosol] <-> Tetradecenoyl-CoA [cytosol] + ADP [cytosol] + Phosphate [cytosol] + H+ [cytosol]. fatty acid peroxisomal transport via ABC system, no gene assigned.
- Farnesylfarnesylgeraniol [extracellular] <-> Farnesylfarnesylgeraniol [cytosol]. all-trans-Octaprenyl diphosphate, no gene assigned.
- FADH2 [extracellular] <-> FADH2 [cytosol]. Intracellular_FADH2_transport, no gene assigned.
- Quinolinate [extracellular] <-> Quinolinate [cytosol]. Quinolinate reversible mitochondrial transport, no gene assigned.
- 2 H+ [extracellular] + Mg [extracellular] <-> 2 H+ [cytosol] + Mg [cytosol]. magnesium (Mg+2) transport in/out via proton antiport (periplasm), no gene assigned.
- TPP [extracellular] <-> TPP [cytosol]. Mitochondrial thiamine pyrophosphate carrier 1, no gene assigned.
- H+ [extracellular] + Celloheptaose [extracellular] <-> Celloheptaose [cytosol] + H+ [cytosol]. Trans-Rxnavi-26524.Ce.Brachyexp.Cpd0-1133_Cpd0-1133, no gene assigned.
- Malonyl-CoA [extracellular] <-> Malonyl-CoA [cytosol]. -, no gene assigned.
- 5-Methyltetrahydrofolate [extracellular] <-> 5-Methyltetrahydrofolate [cytosol]. 5-Methyltetrahydrofolate mitochondrial transport via diffusion, no gene assigned.
- Oxaloacetate [extracellular] + L-Malate [extracellular] <-> Oxaloacetate [cytosol] + L-Malate [cytosol]. malate/oxaloacetate shuttle, no gene assigned.
- Oxaloacetate [extracellular] + Citrate [extracellular] <-> Citrate [cytosol] + Oxaloacetate [cytosol]. Dicarboxylate/tricarboxylate carrier (oaa:cit), no gene assigned.
- Oxaloacetate [extracellular] + H+ [extracellular] + Citrate [extracellular] <-> Oxaloacetate [cytosol] + H+ [cytosol] + Citrate [cytosol]. JM_Cre_733, no gene assigned.
- Selenite [extracellular] + H2O [extracellular] + ATP [cytosol] <-> ADP [cytosol] + Phosphate [cytosol] + H+ [cytosol] + Selenite [cytosol]. TRANS-RXN0-479.cp, no gene assigned.
- hexadecanoyl-acp [extracellular] <-> hexadecanoyl-acp [cytosol]. Acyl-[acyl-carrier-protein] transporter, mitochondrial, no gene assigned.
- Phosphopantetheine [extracellular] <-> Phosphopantetheine [cytosol]. Transport of pantetheine 4'-phosphate, no gene assigned.
- UDP-N-acetylglucosamine [extracellular] <-> UDP-N-acetylglucosamine [cytosol]. Trans-Rxnbwi-115630.Cg.Maizeexp.Udp-N-Acetyl-D-Glucosamine_Udp-N-Acetyl-D-Glucosamine, no gene assigned.
- Acetyl-ACP [extracellular] <-> Acetyl-ACP [cytosol]. Acyl-[acyl-carrier-protein] transporter, mitochondrial, no gene assigned.
- Catechol [extracellular] <-> Catechol [cytosol]. catechol transport via diffusion ( periplasm), no gene assigned.
- tetracosanoate [extracellular] <-> tetracosanoate [cytosol]. fatty acid peroxisomal transport, no gene assigned.
- L-Prolinylglycine [extracellular] <-> L-Prolinylglycine [cytosol]. L-Prolinylglycine transport via diffusion (extracellular to periplasm), no gene assigned.
- 2 Cytochrome c3+ [extracellular] + H2O [extracellular] + Sulfite [extracellular] <-> 2 Cytochrome c2+ [cytosol] + Sulfate [cytosol] + 3 H+ [cytosol]. L-Aspartate Oxidase, no gene assigned.
- 2 H+ [extracellular] + 2 Cytochrome c3+ [extracellular] + Ubiquinol-8 [extracellular] <-> 4 H+ [cytosol] + 2 Cytochrome c2+ [cytosol] + Ubiquinone-8 [cytosol]. cytochrome-c reductase (ubiquinol8: 4 protons translocated) (EC 1.10.2.2), no gene assigned.
- L-ala-L-gln [extracellular] <-> L-ala-L-gln [cytosol]. Dipeptide transport (ala-gln), no gene assigned.
- Farnesyldiphosphate [extracellular] <-> Farnesyldiphosphate [cytosol]. farnesyl diphosphate transport (mitochondrial), no gene assigned.
- L-alanine-D-glutamate-meso-2,6-diaminoheptanedioate-D-alanine [extracellular] <-> L-alanine-D-glutamate-meso-2,6-diaminoheptanedioate-D-alanine [cytosol]. LalaDgluMdapDala (pentapeptide) transport via diffusion (extracellular to periplasm), no gene assigned.
- L-ala-L-his [extracellular] <-> L-ala-L-his [cytosol]. Dipeptide transport (ala-his), no gene assigned.
- Selenocysteine [extracellular] <-> Selenocysteine [cytosol]. TRANS-RXN0-480.cp, no gene assigned.
- L-met-L-ala [extracellular] <-> L-met-L-ala [cytosol]. Dipeptide transport (met-ala), no gene assigned.
- L-ala-L-leu [extracellular] <-> L-ala-L-leu [cytosol]. Dipeptide transport (ala-leu), no gene assigned.
- 3-Methyl-2-oxobutanoate [extracellular] <-> 3-Methyl-2-oxobutanoate [cytosol]. 3-methyl-2-oxobutanoate transport, diffusion, mitochondrial, no gene assigned.
- Dethiobiotin [extracellular] <-> Dethiobiotin [cytosol]. Transport of dethiobiotin, mitochondrial, no gene assigned.
- 2 Cl- [extracellular] + H+ [extracellular] <-> H+ [cytosol] + 2 Cl- [cytosol]. Chloride/Proton Antiport, no gene assigned.
- fructoselysine [extracellular] <-> fructoselysine [cytosol]. fructoselysine transporter via diffusion (extracellular), no gene assigned.
- Sphinganine 1-phosphate [extracellular] <-> Sphinganine 1-phosphate [cytosol]. sphinganine 1-phosphate endoplasmic reticular transport, no gene assigned.
- L-Asparagine [extracellular] <-> L-Asparagine [cytosol]. Trans-Rxnbwi-115362.Ce.Maizeexp.Asn_Asn, no gene assigned.
- 2 H+ [extracellular] + 2 L-Leucine [extracellular] <-> 2 H+ [cytosol] + 2 L-Leucine [cytosol]. Cotransport of L-leucine and H+, no gene assigned.
- 2 H+ [extracellular] + 2 L-Cysteine [extracellular] <-> 2 H+ [cytosol] + 2 L-Cysteine [cytosol]. Cotransport of L-cysteine and H+, no gene assigned.
- L-Arginine [extracellular] + L-Glutamine [extracellular] <-> L-Arginine [cytosol] + L-Glutamine [cytosol]. sodium independent glutamine/arginine exchange, no gene assigned.
- L-Glutamate [extracellular] + L-Aspartate [extracellular] <-> L-Glutamate [cytosol] + L-Aspartate [cytosol]. aspartate-glutamate peroxisomal shuttle, no gene assigned.
- L-Glutamate [extracellular] + L-Proline [extracellular] <-> L-Glutamate [cytosol] + L-Proline [cytosol]. -, no gene assigned.
- 2 L-Serine [extracellular] + 2 H+ [extracellular] <-> 2 L-Serine [cytosol] + 2 H+ [cytosol]. Cotransport of L-serine and H+, no gene assigned.
- 2 Glycine [extracellular] + 2 H+ [extracellular] <-> 2 Glycine [cytosol] + 2 H+ [cytosol]. Cotransport of L-glycine and H+, no gene assigned.
- L-Tyrosine [extracellular] <-> L-Tyrosine [cytosol]. L-tyrosine transport via diffusion (extracellular to periplasm), no gene assigned.
- 2 L-Alanine [extracellular] + 2 H+ [extracellular] <-> 2 L-Alanine [cytosol] + 2 H+ [cytosol]. Cotransport of L-alanine and H+, no gene assigned.
- L-Isoleucine [extracellular] + Na+ [extracellular] <-> L-Isoleucine [cytosol] + Na+ [cytosol]. L-Isoleucine Transport In Via Sodium Symport, no gene assigned.
- 2 L-Phenylalanine [extracellular] + 2 H+ [extracellular] <-> 2 L-Phenylalanine [cytosol] + 2 H+ [cytosol]. Cotransport of L-phenylalanine and H+, no gene assigned.
- 2 L-Methionine [extracellular] + 2 H+ [extracellular] <-> 2 L-Methionine [cytosol] + 2 H+ [cytosol]. Cotransport of L-methionine and H+, no gene assigned.
- L-Tryptophan [extracellular] <-> L-Tryptophan [cytosol]. tryptophan uptake, no gene assigned.
- L-Valine [extracellular] + Na+ [extracellular] <-> L-Valine [cytosol] + Na+ [cytosol]. L-Valine Transport In Via Sodium Symport, no gene assigned.
- L-Threonine [extracellular] <-> L-Threonine [cytosol]. L-threonine transport via diffusion (extracellular to periplasm), no gene assigned.
- 2 H+ [extracellular] + 2 L-Histidine [extracellular] <-> 2 H+ [cytosol] + 2 L-Histidine [cytosol]. Cotransport of L-histidine and H+, no gene assigned.
- D-Glucose [extracellular] + Phosphoenolpyruvate [cytosol] -> Pyruvate [cytosol] + D-glucose-6-phosphate [cytosol]. D-Glucose Transport Via Pep:Pyr Pts, no gene assigned.
- L-Lysine [extracellular] + H2O [extracellular] + ATP [cytosol] -> ADP [cytosol] + Phosphate [cytosol] + L-Lysine [cytosol] + H+ [cytosol]. Atp Phosphohydrolase (Polar-Amino-Acid-Importing) (EC 3.6.3.21), no gene assigned.